Tyrosine metabolism in Salmonella enterica subsp enterica serovar Schwarzengrund str SL480
Subsystem of AGORA2 Salmonella enterica subsp enterica serovar Schwarzengrund str SL480, a genome-scale metabolic model of Salmonella enterica subsp enterica serovar Schwarzengrund str SL480, version 2.01. It holds 18 reactions and 31 genes.

1. 3, 4-Dihydroxyphenylethyleneglycol:NAD+ Oxidoreductase (34DHOXPEGOX), EC 1.1.1.1
   3,4-Dihydroxymandelaldehyde + H+ + NADH ⇌ 3,4-Dihydroxyphenylethyleneglycol + NAD+  (cytosol)
   Genes: WP_000864927.1 or SESB_RS00365 or WP_000152563.1 or SESB_RS03245 or SESB_RS04860 or SESB_RS14105

2. 3-Hydroxyphenylacetate,NADH:oxygen oxidoreductase (3-hydroxylating) (3HPHACOX), EC 1.14.13.3
   3-Hydroxyphenylacetate + H+ + NADH + O2 → (3,4-dihydroxyphenyl)acetate + H2O + NAD+  (cytosol)
   Genes: SESB_RS11305

3. 3,4-dihydroxyphenylacetate 2,3-dioxygenase (DHPDO), EC 1.13.11.15
   (3,4-dihydroxyphenyl)acetate + O2 → 5-Carboxymethyl-2-hydroxymuconate semialdehyde + H+  (cytosol)
   Genes: (SESB_RS11325 or WP_000516978.1) or (WP_000516978.1 or SESB_RS11325)

4. 4 carboxy 2 hydroxymuconate 6 semialdehyde dehydrogenase (4C2HM6SADH), EC 1.1.1.312
   5-Carboxymethyl-2-hydroxymuconate semialdehyde + H2O + NAD+ → 5-Carboxymethyl-2-hydroxymuconate + 2 H+ + NADH  (cytosol)
   Genes: SESB_RS11320 or WP_000723516.1

5. 5 carboxymethyl 2 hydroxymuconate delta isomerase (5CM2HMUDI), EC 5.3.3.10
   5-Carboxymethyl-2-hydroxymuconate ⇌ 5-Carboxy-2-oxohept-3-enedioate  (cytosol)
   Genes: SESB_RS11330

6. 5 carboxy 2 oxohept 3 enedioate decarboxylation (5C2O3EDDC), EC 4.1.1.68
   5-Carboxy-2-oxohept-3-enedioate + H+ → 2-Hydroxyhepta-2-4-dienedioate + CO2  (cytosol)
   Genes: SESB_RS11315

7. 2-hydroxyhepta-2,4-diene-1,7-dioate isomerase (HHDDI), EC 4.1.1.68
   2-Hydroxyhepta-2-4-dienedioate ⇌ 2-Oxohept-3-ene-1,7-dioate  (cytosol)
   Genes: WP_000679210.1 or SESB_RS11315

8. 2-oxo-hept-3-ene-1,7-dioate hydratase (OHEDH), EC 4.2.1.-
   2-Oxohept-3-ene-1,7-dioate + H2O → 2,4-Dihydroxyhept-2-enedioate  (cytosol)
   Genes: WP_000884795.1 or SESB_RS11335

9. 2,4-dihydroxyhept-2-ene-1,7-dioic acid aldolase (DHEDAA), EC 4.1.2.52
   2,4-Dihydroxyhept-2-enedioate → Pyruvate + Succinic semialdehyde  (cytosol)
   Genes: SESB_RS11340

10. Gentisate:oxygen 1,2-oxidoreductase (decyclizing) (GNSTOR)
   2,5-dihydroxybenzoate + O2 ⇌ H+ + Maleylpyruvate  (cytosol)
   Genes: SESB_RS07775 or WP_001289857.1

11. 3-Maleylpyruvate cis-trans-isomerase (MPTI)
   Maleylpyruvate ⇌ 3-Fumarylpyruvate  (cytosol)
   Genes: WP_000861341.1 or WP_000969425.1

12. prephenate dehydrogenase (PPND), EC 1.3.1.12
   NAD+ + Prephenate → 3-(4-hydroxyphenyl)pyruvate + CO2 + NADH  (cytosol)
   Genes: SESB_RS21315

13. 4-Hydroxyphenylpyruvate:oxygen oxidoreductase (decarboxylating) (34HPPORdc)
   2 3-(4-hydroxyphenyl)pyruvate + O2 → 2 4-hydroxyphenylacetate + 2 CO2  (cytosol)
   Genes: WP_000815323.1

14. 4-hydroxyphenylacetate,nadh[c]:oxygen oxidoreductase (3-hydroxylating) (4HP34DHPD), EC 1.14.13.3
   4-hydroxyphenylacetate + H+ + NADH + O2 → (3,4-dihydroxyphenyl)acetate + H2O + NAD+  (cytosol)
   Genes: SESB_RS11305

15. Tyrosine Transaminase (TYRTA), EC 2.6.1.1, 2.6.1.5, 2.6.1.57, 2.6.1.9
   2-Oxoglutarate + L-tyrosine ⇌ 3-(4-hydroxyphenyl)pyruvate + L-glutamate  (cytosol)
   Genes: SESB_RS11070 or SESB_RS10390 or ((WP_000102715.1 or SESB_RS07235) and unknown gene)

16. PrephenateNADP+ oxidoreductase(decarboxylating) (PPND2), EC 1.3.1.13
   NADP+ + Prephenate → 3-(4-hydroxyphenyl)pyruvate + CO2 + NADPH  (cytosol)
   Genes: SESB_RS21315

17. ATP:[protein]-L-tyrosine O-phosphotransferase (receptor-type) (PTPT)
   ATP + H+ + Protein tyrosine ⇌ Protein Tyrosine Phosphate + ADP  (cytosol)
   Genes: SESB_RS21565 or WP_001145330.1 or WP_032143035.1

18. Catechol O-Methyltransferase (RE2124C), EC 2.1.1.6
   S-Adenosyl-L-methionine + Tyramine → N-methyltyraminium + S-Adenosyl-L-homocysteine + H+  (cytosol)
   Genes: SESB_RS18395

Genes: WP_000864927.1, SESB_RS00365, WP_000152563.1, SESB_RS03245, SESB_RS04860, SESB_RS14105, WP_000815323.1, SESB_RS11305, SESB_RS11320, WP_000723516.1, SESB_RS11315, SESB_RS11330, SESB_RS11340, SESB_RS11325, WP_000516978.1, SESB_RS07775, WP_001289857.1, WP_000679210.1, WP_000861341.1, WP_000969425.1, WP_000884795.1, SESB_RS11335, SESB_RS21315, SESB_RS21565, WP_001145330.1, WP_032143035.1, SESB_RS18395, SESB_RS11070, SESB_RS10390, WP_000102715.1, SESB_RS07235